Transport, periplasmatic in Escherichia coli P0299483 3 (part 2 of 6)
Subsystem of AGORA2 Escherichia coli P0299483 3, a genome-scale metabolic model of Escherichia coli P0299483 3, version 2.01. It holds 1147 reactions.

179. L-alanyl-L-aspartate diffusion extracellular to periplasm (ALAASPtex)
   L-alanyl-L-aspartate [extracellular space] <=> L-alanyl-L-aspartate [periplasm]

180. L-alanyl-L-aspartate transport via ABC system, periplasmatic (ALAASPabcpp)
   L-alanyl-L-aspartate [periplasm] + ATP [cytosol] + Water [cytosol] => ADP [cytosol] + L-alanyl-L-aspartate [cytosol] + proton [cytosol] + hydrogenphosphate [cytosol]

181. L-alanyl-L-glutamine diffusion extracellular to periplasm (ALAGLNtex)
   L-alanyl-L-glutamine [extracellular space] <=> L-alanyl-L-glutamine [periplasm]

182. L-alanyl-L-glutamine transport via ABC system, periplasmatic (ALAGLNabcpp)
   L-alanyl-L-glutamine [periplasm] + ATP [cytosol] + Water [cytosol] => ADP [cytosol] + L-alanyl-L-glutamine [cytosol] + proton [cytosol] + hydrogenphosphate [cytosol]

183. L-alanyl-L-glutamate diffusion extracellular to periplasm (ALAGLUtex)
   L-alanyl-L-glutamate [extracellular space] <=> L-alanyl-L-glutamate [periplasm]

184. L-alanyl-L-glutamate transport via ABC system, periplasmatic (ALAGLUabcpp)
   L-alanyl-L-glutamate [periplasm] + ATP [cytosol] + Water [cytosol] => ADP [cytosol] + L-alanyl-L-glutamate [cytosol] + proton [cytosol] + hydrogenphosphate [cytosol]

185. L-alanylglycine diffusion extracellular to periplasm (ALAGLYtex)
   L-alanylglycine [extracellular space] <=> L-alanylglycine [periplasm]

186. L-alanylglycine transport via ABC system, periplasmatic (ALAGLYabcpp)
   L-alanylglycine [periplasm] + ATP [cytosol] + Water [cytosol] => ADP [cytosol] + L-alanylglycine [cytosol] + proton [cytosol] + hydrogenphosphate [cytosol]

187. L-alanyl-L-histidine diffusion extracellular to periplasm (ALAHIStex)
   L-alanyl-L-histidine [extracellular space] <=> L-alanyl-L-histidine [periplasm]

188. L-alanyl-L-histidine transport via ABC system, periplasmatic (ALAHISabcpp)
   L-alanyl-L-histidine [periplasm] + ATP [cytosol] + Water [cytosol] => ADP [cytosol] + L-alanyl-L-histidine [cytosol] + proton [cytosol] + hydrogenphosphate [cytosol]

189. L-alanyl-L-leucine diffusion extracellular to periplasm (ALALEUtex)
   L-alanyl-L-leucine [extracellular space] <=> L-alanyl-L-leucine [periplasm]

190. L-alanyl-L-leucine transport via ABC system, periplasmatic (ALALEUabcpp)
   L-alanyl-L-leucine [periplasm] + ATP [cytosol] + Water [cytosol] => ADP [cytosol] + L-alanyl-L-leucine [cytosol] + proton [cytosol] + hydrogenphosphate [cytosol]

191. L-alanyl-L-threonine diffusion extracellular to periplasm (ALATHRtex)
   L-alanyl-L-threonine [extracellular space] <=> L-alanyl-L-threonine [periplasm]

192. L-alanyl-L-threonine transport via ABC system, periplasmatic (ALATHRabcpp)
   L-alanyl-L-threonine [periplasm] + ATP [cytosol] + Water [cytosol] => ADP [cytosol] + L-alanyl-L-threonine [cytosol] + proton [cytosol] + hydrogenphosphate [cytosol]

193. D-alanine diffusion extracellular to periplasm (ALA_Dtex)
   D-alanine [extracellular space] <=> D-alanine [periplasm]

194. D-Alanine Transport via Proton Symport, periplasmatic (DALAt2rpp)
   D-alanine [periplasm] + proton [periplasm] <=> D-alanine [cytosol] + proton [cytosol]

195. L-alanine diffusion extracellular to periplasm (ALA_Ltex)
   L-alanine [extracellular space] <=> L-alanine [periplasm]

196. Transport of Alanine via Pat4, periplasmatic (ALAPAT4tepp)
   L-alanine [periplasm] <=> L-alanine [cytosol]

197. L-alanine transport in via proton symport, periplasmatic (ALAt2pp)
   L-alanine [periplasm] + proton [periplasm] => L-alanine [cytosol] + proton [cytosol]

198. Allantoin diffusion extracellular to periplasm (ALLTNtex)
   Allantoin [extracellular space] <=> Allantoin [periplasm]

199. Allatoin transport in via proton symport, periplasmatic (ALLTNt2rpp)
   Allantoin [periplasm] + proton [periplasm] <=> Allantoin [cytosol] + proton [cytosol]

200. 4-Hydroxyalprazolam Glucuronide diffusion extracellular to periplasm (ALPZ_4OH_GLCtex)
   4-Hydroxyalprazolam Glucuronide [extracellular space] <=> 4-Hydroxyalprazolam Glucuronide [periplasm]

201. Glucuronate transport in via proton symport 4-Hydroxyalprazolam Glucuronide, periplasmatic (ALPZ_4OH_GLCt2pp)
   4-Hydroxyalprazolam Glucuronide [periplasm] + proton [periplasm] => 4-Hydroxyalprazolam Glucuronide [cytosol] + proton [cytosol]

202. beta-glucuronidase reaction product export 4-Hydroxyalprazolam, periplasmatic (ALPZ_4OHtepp)
   4-Hydroxyalprazolam [cytosol] => 4-Hydroxyalprazolam [periplasm]

203. 4-Hydroxyalprazolam diffusion extracellular to periplasm (ALPZ_4OHtex)
   4-Hydroxyalprazolam [extracellular space] <=> 4-Hydroxyalprazolam [periplasm]

204. Alpha-Hydroxyalprazolam Glucuronide diffusion extracellular to periplasm (ALPZ_AOH_GLCtex)
   Alpha-Hydroxyalprazolam Glucuronide [extracellular space] <=> Alpha-Hydroxyalprazolam Glucuronide [periplasm]

205. Glucuronate transport in via proton symport Alpha-Hydroxyalprazolam Glucuronide, periplasmatic (ALPZ_AOH_GLCt2pp)
   Alpha-Hydroxyalprazolam Glucuronide [periplasm] + proton [periplasm] => Alpha-Hydroxyalprazolam Glucuronide [cytosol] + proton [cytosol]

206. beta-glucuronidase reaction product export Alpha-Hydroxyalprazolam, periplasmatic (ALPZ_AOHtepp)
   Alpha-Hydroxyalprazolam [cytosol] => Alpha-Hydroxyalprazolam [periplasm]

207. Alpha-Hydroxyalprazolam diffusion extracellular to periplasm (ALPZ_AOHtex)
   Alpha-Hydroxyalprazolam [extracellular space] <=> Alpha-Hydroxyalprazolam [periplasm]

208. Desmethylalfentanil Glucuronide (AM14 Glucuronide) diffusion extracellular to periplasm (AM14_GLCtex)
   Desmethylalfentanil Glucuronide (AM14 Glucuronide) [extracellular space] <=> Desmethylalfentanil Glucuronide (AM14 Glucuronide) [periplasm]

209. Glucuronate transport in via proton symport Desmethylalfentanil Glucuronide (AM14 Glucuronide), periplasmatic (AM14_GLCt2pp)
   Desmethylalfentanil Glucuronide (AM14 Glucuronide) [periplasm] + proton [periplasm] => Desmethylalfentanil Glucuronide (AM14 Glucuronide) [cytosol] + proton [cytosol]

210. beta-glucuronidase reaction product export Desmethylalfentanil (AM14), periplasmatic (AM14tepp)
   Desmethylalfentanil (AM14) [cytosol] => Desmethylalfentanil (AM14) [periplasm]

211. Desmethylalfentanil (AM14) diffusion extracellular to periplasm (AM14tex)
   Desmethylalfentanil (AM14) [extracellular space] <=> Desmethylalfentanil (AM14) [periplasm]

212. beta-glucuronidase reaction product export AM1c (cyclosporine), periplasmatic (AM1CCStepp)
   AM1c (cyclosporine) [cytosol] => AM1c (cyclosporine) [periplasm]

213. AM1c (cyclosporine) diffusion extracellular to periplasm (AM1CCStex)
   AM1c (cyclosporine) [extracellular space] <=> AM1c (cyclosporine) [periplasm]

214. AM1c-glucuronide (cyclosporine) diffusion extracellular to periplasm (AM1CGLCtex)
   AM1c-glucuronide (cyclosporine) [extracellular space] <=> AM1c-glucuronide (cyclosporine) [periplasm]

215. Glucuronate transport in via proton symport AM1c-glucuronide (cyclosporine), periplasmatic (AM1CGLCt2pp)
   AM1c-glucuronide (cyclosporine) [periplasm] + proton [periplasm] => AM1c-glucuronide (cyclosporine) [cytosol] + proton [cytosol]

216. N-(4-Hydroxyphenyl)Propanamide Glucuronide (AM5 Glucuronide) diffusion extracellular to periplasm (AM5_GLCtex)
   N-(4-Hydroxyphenyl)Propanamide Glucuronide (AM5 Glucuronide) [extracellular space] <=> N-(4-Hydroxyphenyl)Propanamide Glucuronide (AM5 Glucuronide) [periplasm]

217. Glucuronate transport in via proton symport N-(4-Hydroxyphenyl)Propanamide Glucuronide (AM5 Glucuronide), periplasmatic (AM5_GLCt2pp)
   N-(4-Hydroxyphenyl)Propanamide Glucuronide (AM5 Glucuronide) [periplasm] + proton [periplasm] => N-(4-Hydroxyphenyl)Propanamide Glucuronide (AM5 Glucuronide) [cytosol] + proton [cytosol]

218. beta-glucuronidase reaction product export N-(4-Hydroxyphenyl)Propanamide (AM5), periplasmatic (AM5tepp)
   N-(4-Hydroxyphenyl)Propanamide (AM5) [cytosol] => N-(4-Hydroxyphenyl)Propanamide (AM5) [periplasm]

219. N-(4-Hydroxyphenyl)Propanamide (AM5) diffusion extracellular to periplasm (AM5tex)
   N-(4-Hydroxyphenyl)Propanamide (AM5) [extracellular space] <=> N-(4-Hydroxyphenyl)Propanamide (AM5) [periplasm]

220. Desmethylnoralfentanil Glucuronide (AM6 Glucuronide) diffusion extracellular to periplasm (AM6_GLCtex)
   Desmethylnoralfentanil Glucuronide (AM6 Glucuronide) [extracellular space] <=> Desmethylnoralfentanil Glucuronide (AM6 Glucuronide) [periplasm]

221. Glucuronate transport in via proton symport Desmethylnoralfentanil Glucuronide (AM6 Glucuronide), periplasmatic (AM6_GLCt2pp)
   Desmethylnoralfentanil Glucuronide (AM6 Glucuronide) [periplasm] + proton [periplasm] => Desmethylnoralfentanil Glucuronide (AM6 Glucuronide) [cytosol] + proton [cytosol]

222. beta-glucuronidase reaction product export Desmethylnoralfentanil (AM6), periplasmatic (AM6tepp)
   Desmethylnoralfentanil (AM6) [cytosol] => Desmethylnoralfentanil (AM6) [periplasm]

223. Desmethylnoralfentanil (AM6) diffusion extracellular to periplasm (AM6tex)
   Desmethylnoralfentanil (AM6) [extracellular space] <=> Desmethylnoralfentanil (AM6) [periplasm]

224. Carboxylamiodarone Glucuronide (M19) diffusion extracellular to periplasm (AMIO_C_GLCtex)
   Carboxylamiodarone Glucuronide (M19) [extracellular space] <=> Carboxylamiodarone Glucuronide (M19) [periplasm]

225. Glucuronate transport in via proton symport Carboxylamiodarone Glucuronide (M19), periplasmatic (AMIO_C_GLCt2pp)
   Carboxylamiodarone Glucuronide (M19) [periplasm] + proton [periplasm] => Carboxylamiodarone Glucuronide (M19) [cytosol] + proton [cytosol]

226. beta-glucuronidase reaction product export Carboxylamiodarone (M12), periplasmatic (AMIO_Ctepp)
   Carboxylamiodarone (M12) [cytosol] => Carboxylamiodarone (M12) [periplasm]

227. Carboxylamiodarone (M12) diffusion extracellular to periplasm (AMIO_Ctex)
   Carboxylamiodarone (M12) [extracellular space] <=> Carboxylamiodarone (M12) [periplasm]

228. Amiodarone Glucuronide (M16) diffusion extracellular to periplasm (AMIO_GLCtex)
   Amiodarone Glucuronide (M16) [extracellular space] <=> Amiodarone Glucuronide (M16) [periplasm]

229. Glucuronate transport in via proton symport Amiodarone Glucuronide (M16), periplasmatic (AMIO_GLCt2pp)
   Amiodarone Glucuronide (M16) [periplasm] + proton [periplasm] => Amiodarone Glucuronide (M16) [cytosol] + proton [cytosol]

230. beta-glucuronidase reaction product export Amiodarone, periplasmatic (AMIOtepp)
   Amiodarone [cytosol] => Amiodarone [periplasm]

231. Amiodarone diffusion extracellular to periplasm (AMIOtex)
   Amiodarone [extracellular space] <=> Amiodarone [periplasm]

232. Amantadine M6 Glucuronide diffusion extracellular to periplasm (AMNTD_M6_GLCtex)
   Amantadine M6 Glucuronide [extracellular space] <=> Amantadine M6 Glucuronide [periplasm]

233. Glucuronate transport in via proton symport Amantadine M6 Glucuronide, periplasmatic (AMNTD_M6_GLCt2pp)
   Amantadine M6 Glucuronide [periplasm] + proton [periplasm] => Amantadine M6 Glucuronide [cytosol] + proton [cytosol]

234. beta-glucuronidase reaction product export Oxidation Product Of M3 M6, periplasmatic (AMNTD_M6tepp)
   Oxidation Product Of M3 M6 [cytosol] => Oxidation Product Of M3 M6 [periplasm]

235. Oxidation Product Of M3 M6 diffusion extracellular to periplasm (AMNTD_M6tex)
   Oxidation Product Of M3 M6 [extracellular space] <=> Oxidation Product Of M3 M6 [periplasm]

236. 4-Aminobenzoylglycine Glucuronide diffusion extracellular to periplasm (AMN_B_GLY_GLCtex)
   4-Aminobenzoylglycine Glucuronide [extracellular space] <=> 4-Aminobenzoylglycine Glucuronide [periplasm]

237. Glucuronate transport in via proton symport 4-Aminobenzoylglycine Glucuronide, periplasmatic (AMN_B_GLY_GLCt2pp)
   4-Aminobenzoylglycine Glucuronide [periplasm] + proton [periplasm] => 4-Aminobenzoylglycine Glucuronide [cytosol] + proton [cytosol]

238. beta-glucuronidase reaction product export 4-Aminobenzoylglycine, periplasmatic (AMN_B_GLYtepp)
   4-Aminobenzoylglycine [cytosol] => 4-Aminobenzoylglycine [periplasm]

239. 4-Aminobenzoylglycine diffusion extracellular to periplasm (AMN_B_GLYtex)
   4-Aminobenzoylglycine [extracellular space] <=> 4-Aminobenzoylglycine [periplasm]

240. 7-Amino Nitrozepam diffusion extracellular to periplasm (ANZPtex)
   7-Amino Nitrozepam [extracellular space] <=> 7-Amino Nitrozepam [periplasm]

241. L-arabinose diffusion extracellular to periplasm (ARAB_Ltex)
   L-arabinose [extracellular space] <=> L-arabinose [periplasm]

242. L-arabinose transport via ABC system, periplasmatic (ARBabcpp), EC 3.6.3.17
   L-arabinose [periplasm] + ATP [cytosol] + Water [cytosol] => ADP [cytosol] + L-arabinose [cytosol] + proton [cytosol] + hydrogenphosphate [cytosol]

243. Arbutin diffusion extracellular to periplasm (ARBTtex)
   Arbutin [extracellular space] <=> Arbutin [periplasm]

244. arbutin transport via PEP:Pyr PTS, periplasmatic (ARBTptspp)
   Arbutin [periplasm] + Phosphoenolpyruvate [cytosol] => Arbutin 6-phosphate [cytosol] + Pyruvate [cytosol]

245. L-arginine diffusion extracellular to periplasm (ARG_Ltex)
   L-arginine [extracellular space] <=> L-arginine [periplasm]

246. Y+Lat2 Utilized Transport, periplasmatic (r1667pp)
   L-arginine [periplasm] + Ornithine [cytosol] <=> L-arginine [cytosol] + Ornithine [periplasm]

247. ornithine transport via ABC system, periplasmatic (ORNabcpp), EC 3.6.3.21
   ATP [cytosol] + Water [cytosol] + Ornithine [periplasm] => ADP [cytosol] + proton [cytosol] + Ornithine [cytosol] + hydrogenphosphate [cytosol]

248. putrescine/ornithine antiporter, periplasmatic (PTRCORNt7pp)
   Ornithine [cytosol] + Putrescine [periplasm] <=> Ornithine [periplasm] + Putrescine [cytosol]

249. Ornithine diffusion extracellular to periplasm (ORNtex)
   Ornithine [extracellular space] <=> Ornithine [periplasm]

250. putrescine excretion (cytosol to extracellular), periplasmatic (PTRCtex2pp)
   Putrescine [cytosol] => Putrescine [periplasm]

251. Putrescine-ABC transport, periplasmatic (PTRCabcpp), EC 3.6.3.31
   ATP [cytosol] + Water [cytosol] + Putrescine [periplasm] => ADP [cytosol] + proton [cytosol] + hydrogenphosphate [cytosol] + Putrescine [cytosol]

252. putrescine transport in via proton symport, periplasmatic (PTRCt2pp)
   proton [periplasm] + Putrescine [periplasm] => proton [cytosol] + Putrescine [cytosol]

253. Putrescine diffusion extracellular to periplasm (PTRCtex)
   Putrescine [extracellular space] <=> Putrescine [periplasm]

254. L-asparagine diffusion extracellular to periplasm (ASN_Ltex)
   L-asparagine [extracellular space] <=> L-asparagine [periplasm]

255. L-asparagine reversible transport via proton symport, periplasmatic (ASNt2rpp)
   L-asparagine [periplasm] + proton [periplasm] <=> L-asparagine [cytosol] + proton [cytosol]

256. arsenite diffusion extracellular to periplasm (ASO3tex)
   arsenite [extracellular space] <=> arsenite [periplasm]

257. arsenite transport via diffusion, periplasmatic (ASO3tpp)
   arsenite [periplasm] <=> arsenite [cytosol]

258. arsenate diffusion extracellular to periplasm (ASO4tex)
   arsenate [extracellular space] <=> arsenate [periplasm]

259. Arsenate transport via permease, periplasmatic (ASO4tpp)
   arsenate [periplasm] <=> arsenate [cytosol]

260. L-aspartate diffusion extracellular to periplasm (ASP_Ltex)
   L-aspartate [extracellular space] <=> L-aspartate [periplasm]

261. L-aspartate transport via ABC system, periplasmatic (ASPabcpp), EC 3.6.3.21
   L-aspartate [periplasm] + ATP [cytosol] + Water [cytosol] => ADP [cytosol] + L-aspartate [cytosol] + proton [cytosol] + hydrogenphosphate [cytosol]

262. Aspartate transport via proton symport (2 H) irreversible, periplasmatic (ASPt2_2ipp)
   L-aspartate [periplasm] + 2 proton [periplasm] => L-aspartate [cytosol] + 2 proton [cytosol]

263. L-asparate transport via proton symport (3 H), periplasmatic (ASPt2_3pp)
   L-aspartate [periplasm] + 3 proton [periplasm] => L-aspartate [cytosol] + 3 proton [cytosol]

264. beta-glucuronidase reaction product export atorvastatin-acid, periplasmatic (ATVACIDtepp)
   atorvastatin-acid [cytosol] => atorvastatin-acid [periplasm]

265. atorvastatin-acid diffusion extracellular to periplasm (ATVACIDtex)
   atorvastatin-acid [extracellular space] <=> atorvastatin-acid [periplasm]

266. atorvastatin-acyl-glucuronide / G2 diffusion extracellular to periplasm (ATVACYLGLUCtex)
   atorvastatin-acyl-glucuronide / G2 [extracellular space] <=> atorvastatin-acyl-glucuronide / G2 [periplasm]

267. Glucuronate transport in via proton symport atorvastatin-acyl-glucuronide / G2, periplasmatic (ATVACYLGLUCt2pp)
   atorvastatin-acyl-glucuronide / G2 [periplasm] + proton [periplasm] => atorvastatin-acyl-glucuronide / G2 [cytosol] + proton [cytosol]

268. atorvastatin-ether-glucuronide -G1 diffusion extracellular to periplasm (ATVETHGLUCtex)
   atorvastatin-ether-glucuronide -G1 [extracellular space] <=> atorvastatin-ether-glucuronide -G1 [periplasm]

269. Glucuronate transport in via proton symport atorvastatin-ether-glucuronide -G1, periplasmatic (ATVETHGLUCt2pp)
   atorvastatin-ether-glucuronide -G1 [periplasm] + proton [periplasm] => atorvastatin-ether-glucuronide -G1 [cytosol] + proton [cytosol]

270. atorvastatin-lactone-ether-glucuronide / G3 diffusion extracellular to periplasm (ATVLACGLUCtex)
   atorvastatin-lactone-ether-glucuronide / G3 [extracellular space] <=> atorvastatin-lactone-ether-glucuronide / G3 [periplasm]

271. Glucuronate transport in via proton symport atorvastatin-lactone-ether-glucuronide / G3, periplasmatic (ATVLACGLUCt2pp)
   atorvastatin-lactone-ether-glucuronide / G3 [periplasm] + proton [periplasm] => atorvastatin-lactone-ether-glucuronide / G3 [cytosol] + proton [cytosol]

272. beta-glucuronidase reaction product export atorvastatin-lactone, periplasmatic (ATVLACtepp)
   atorvastatin-lactone [cytosol] => atorvastatin-lactone [periplasm]

273. atorvastatin-lactone diffusion extracellular to periplasm (ATVLACtex)
   atorvastatin-lactone [extracellular space] <=> atorvastatin-lactone [periplasm]

274. (R)-3-hydroxybutyrate diffusion extracellular to periplasm (BHBtex)
   (R)-3-hydroxybutyrate [extracellular space] <=> (R)-3-hydroxybutyrate [periplasm]

275. Transport of (R)-3-hydroxybutanoate [extraorganism-cytosol](passive), periplasmatic (BHBtppp)
   (R)-3-hydroxybutyrate [periplasm] <=> (R)-3-hydroxybutyrate [cytosol]

276. Bis-(P-Hydroxy-Phenyl)-Pyridyl-2-Methane Glucuronide diffusion extracellular to periplasm (BHPM_GLCtex)
   Bis-(P-Hydroxy-Phenyl)-Pyridyl-2-Methane Glucuronide [extracellular space] <=> Bis-(P-Hydroxy-Phenyl)-Pyridyl-2-Methane Glucuronide [periplasm]

277. Glucuronate transport in via proton symport Bis-(P-Hydroxy-Phenyl)-Pyridyl-2-Methane Glucuronide, periplasmatic (BHPM_GLCt2pp)
   Bis-(P-Hydroxy-Phenyl)-Pyridyl-2-Methane Glucuronide [periplasm] + proton [periplasm] => Bis-(P-Hydroxy-Phenyl)-Pyridyl-2-Methane Glucuronide [cytosol] + proton [cytosol]

278. beta-glucuronidase reaction product export (Bis-(P-Hydroxyphenyl)-Pyridyl-2-Methane, periplasmatic (BHPMtepp)
   (Bis-(P-Hydroxyphenyl)-Pyridyl-2-Methane [cytosol] => (Bis-(P-Hydroxyphenyl)-Pyridyl-2-Methane [periplasm]

279. (Bis-(P-Hydroxyphenyl)-Pyridyl-2-Methane diffusion extracellular to periplasm (BHPMtex)
   (Bis-(P-Hydroxyphenyl)-Pyridyl-2-Methane [extracellular space] <=> (Bis-(P-Hydroxyphenyl)-Pyridyl-2-Methane [periplasm]

280. beta-glucuronidase reaction product export BILR 355, periplasmatic (BILR_355tepp)
   BILR 355 [cytosol] => BILR 355 [periplasm]

281. BILR 355 diffusion extracellular to periplasm (BILR_355tex)
   BILR 355 [extracellular space] <=> BILR 355 [periplasm]

282. BILR M10 diffusion extracellular to periplasm (BILR_M10tex)
   BILR M10 [extracellular space] <=> BILR M10 [periplasm]

283. Glucuronate transport in via proton symport BILR M10, periplasmatic (BILR_M10t2pp)
   BILR M10 [periplasm] + proton [periplasm] => BILR M10 [cytosol] + proton [cytosol]

284. BILR M12 diffusion extracellular to periplasm (BILR_M12tex)
   BILR M12 [extracellular space] <=> BILR M12 [periplasm]

285. Glucuronate transport in via proton symport BILR M12, periplasmatic (BILR_M12t2pp)
   BILR M12 [periplasm] + proton [periplasm] => BILR M12 [cytosol] + proton [cytosol]

286. beta-glucuronidase reaction product export BILR M14, periplasmatic (BILR_M14tepp)
   BILR M14 [cytosol] => BILR M14 [periplasm]

287. BILR M14 diffusion extracellular to periplasm (BILR_M14tex)
   BILR M14 [extracellular space] <=> BILR M14 [periplasm]

288. BILR M15 diffusion extracellular to periplasm (BILR_M15tex)
   BILR M15 [extracellular space] <=> BILR M15 [periplasm]

289. Glucuronate transport in via proton symport BILR M15, periplasmatic (BILR_M15t2pp)
   BILR M15 [periplasm] + proton [periplasm] => BILR M15 [cytosol] + proton [cytosol]

290. BILR M16 diffusion extracellular to periplasm (BILR_M16tex)
   BILR M16 [extracellular space] <=> BILR M16 [periplasm]

291. Glucuronate transport in via proton symport BILR M16, periplasmatic (BILR_M16t2pp)
   BILR M16 [periplasm] + proton [periplasm] => BILR M16 [cytosol] + proton [cytosol]

292. beta-glucuronidase reaction product export BILR M7, periplasmatic (BILR_M7tepp)
   BILR M7 [cytosol] => BILR M7 [periplasm]

293. BILR M7 diffusion extracellular to periplasm (BILR_M7tex)
   BILR M7 [extracellular space] <=> BILR M7 [periplasm]

294. Bosentan Glucuronide diffusion extracellular to periplasm (BSN_GLCtex)
   Bosentan Glucuronide [extracellular space] <=> Bosentan Glucuronide [periplasm]

295. Glucuronate transport in via proton symport Bosentan Glucuronide, periplasmatic (BSN_GLCt2pp)
   Bosentan Glucuronide [periplasm] + proton [periplasm] => Bosentan Glucuronide [cytosol] + proton [cytosol]

296. beta-glucuronidase reaction product export Bosentan, periplasmatic (BSNtepp)
   Bosentan [cytosol] => Bosentan [periplasm]

297. Bosentan diffusion extracellular to periplasm (BSNtex)
   Bosentan [extracellular space] <=> Bosentan [periplasm]

298. Biotin diffusion extracellular to periplasm (BTNtex)
   Biotin [extracellular space] <=> Biotin [periplasm]

299. Biotin uptake via permease (reversible), periplasmatic (BTNT5rpp)
   Biotin [periplasm] <=> Biotin [cytosol]

300. butanesulfonate diffusion extracellular to periplasm (BUTSO3tex)
   butanesulfonate [extracellular space] <=> butanesulfonate [periplasm]

301. butanesulfonate transport via ABC system, periplasmatic (BUTSO3abcpp)
   ATP [cytosol] + butanesulfonate [periplasm] + Water [cytosol] => ADP [cytosol] + butanesulfonate [cytosol] + proton [cytosol] + hydrogenphosphate [cytosol]

302. Benzamide transport via proton symport, periplasm (BZAMt2rpp)
   Benzamide [periplasm] + proton [periplasm] <=> Benzamide [cytosol] + proton [cytosol]

303. Benzoic Acid Glucuronide diffusion extracellular to periplasm (BZ_GLCtex)
   Benzoic Acid Glucuronide [extracellular space] <=> Benzoic Acid Glucuronide [periplasm]

304. Glucuronate transport in via proton symport Benzoic Acid Glucuronide, periplasmatic (BZ_GLCt2pp)
   Benzoic Acid Glucuronide [periplasm] + proton [periplasm] => Benzoic Acid Glucuronide [cytosol] + proton [cytosol]

305. beta-glucuronidase reaction product export Benzoate, periplasmatic (BZtepp)
   benzoate [cytosol] => benzoate [periplasm]

306. benzoate diffusion extracellular to periplasm (BZtex)
   benzoate [extracellular space] <=> benzoate [periplasm]

307. chenodeoxycholate diffusion extracellular to periplasm (C02528tex)
   chenodeoxycholate [extracellular space] <=> chenodeoxycholate [periplasm]

308. Bile acid transport, chenodeoxycholate, periplasmatic (BIACt2pp)
   chenodeoxycholate [periplasm] + proton [periplasm] <=> chenodeoxycholate [cytosol] + proton [cytosol]

309. calcium(2+) diffusion extracellular to periplasm (CA2tex), EC 3.6.3.8
   calcium(2+) [extracellular space] <=> calcium(2+) [periplasm]

310. Calcium transport via proton antiport, irreversible, periplasmatic (CAt4ipp)
   calcium(2+) [periplasm] + proton [cytosol] => calcium(2+) [cytosol] + proton [periplasm]

311. S-carboxy ibuprofen glucuronide diffusion extracellular to periplasm (CARIBUPGLU_Stex)
   S-carboxy ibuprofen glucuronide [extracellular space] <=> S-carboxy ibuprofen glucuronide [periplasm]

312. Glucuronate transport in via proton symport (in),S-carboxy ibuprofen glucuronide, periplasmatic (CARIBUPGLU_St2pp)
   S-carboxy ibuprofen glucuronide [periplasm] + proton [periplasm] => S-carboxy ibuprofen glucuronide [cytosol] + proton [cytosol]

313. beta-glucuronidase reaction product export,S-carboxy ibuprofen, periplasmatic (CARIBUP_Stepp)
   S-carboxy ibuprofen [cytosol] => S-carboxy ibuprofen [periplasm]

314. S-carboxy ibuprofen diffusion extracellular to periplasm (CARIBUP_Stex)
   S-carboxy ibuprofen [extracellular space] <=> S-carboxy ibuprofen [periplasm]

315. Cob(I)alamin diffusion extracellular to periplasm (CBL1tex)
   Cob(I)alamin [extracellular space] <=> Cob(I)alamin [periplasm]

316. Cob(1)alamin transport via ABC system, periplasmatic (CBL1abcpp), EC 3.6.3.33
   ATP [cytosol] + Cob(I)alamin [periplasm] + Water [cytosol] => ADP [cytosol] + Cob(I)alamin [cytosol] + proton [cytosol] + hydrogenphosphate [cytosol]

317. Cobalamin secretion, periplasmatic (CBl1tepp)
   Cob(I)alamin [cytosol] => Cob(I)alamin [periplasm]

318. Cob(II)alamin diffusion extracellular to periplasm (CBL2tex)
   Cob(II)alamin [extracellular space] <=> Cob(II)alamin [periplasm]

319. Cob(II)alamin transport via ABC system, periplasmatic (CBL2abcpp)
   ATP [cytosol] + Cob(II)alamin [periplasm] + Water [cytosol] => ADP [cytosol] + Cob(II)alamin [cytosol] + proton [cytosol] + hydrogenphosphate [cytosol]

320. Carbamazepine Glucuronide diffusion extracellular to periplasm (CBZ_GLCtex)
   Carbamazepine Glucuronide [extracellular space] <=> Carbamazepine Glucuronide [periplasm]

321. Glucuronate transport in via proton symport Carbamazepine Glucuronide, periplasmatic (CBZ_GLCt2pp)
   Carbamazepine Glucuronide [periplasm] + proton [periplasm] => Carbamazepine Glucuronide [cytosol] + proton [cytosol]

322. beta-glucuronidase reaction product export Carbamazepine, periplasmatic (CBZtepp)
   Carbamazepine [cytosol] => Carbamazepine [periplasm]

323. Carbamazepine diffusion extracellular to periplasm (CBZtex)
   Carbamazepine [extracellular space] <=> Carbamazepine [periplasm]

324. cadmium transport out via ABC system, periplasmatic (CD2abc1pp)
   ATP [cytosol] + Cadmium [cytosol] + Water [cytosol] => ADP [cytosol] + Cadmium [periplasm] + proton [cytosol] + hydrogenphosphate [cytosol]

325. Cadmium diffusion extracellular to periplasm (CD2tex)
   Cadmium [extracellular space] <=> Cadmium [periplasm]

326. CD6168 Glucuronide diffusion extracellular to periplasm (CD6168_GLCtex)
   CD6168 Glucuronide [extracellular space] <=> CD6168 Glucuronide [periplasm]

327. Glucuronate transport in via proton symport CD6168 Glucuronide, periplasmatic (CD6168_GLCt2pp)
   CD6168 Glucuronide [periplasm] + proton [periplasm] => CD6168 Glucuronide [cytosol] + proton [cytosol]

328. beta-glucuronidase reaction product export CD6168, periplasmatic (CD6168tepp)
   CD6168 [cytosol] => CD6168 [periplasm]

329. CD6168 diffusion extracellular to periplasm (CD6168tex)
   CD6168 [extracellular space] <=> CD6168 [periplasm]

330. cellobiose diffusion extracellular to periplasm (CELLBtex)
   cellobiose [extracellular space] <=> cellobiose [periplasm]

331. cellobiose transport via PEPPyr PTS, periplasmatic (CELBptspp)
   cellobiose [periplasm] + Phosphoenolpyruvate [cytosol] => 6-Phospho-beta-D-glucosyl-(1,4)-D-glucose [cytosol] + Pyruvate [cytosol]

332. L-cysteinylglycine diffusion extracellular to periplasm (CGLYtex)
   L-cysteinylglycine [extracellular space] <=> L-cysteinylglycine [periplasm]

333. L-cysteinylglycine transport via ABC system, periplasmatic (CGLYabcpp)
   ATP [cytosol] + L-cysteinylglycine [periplasm] + Water [cytosol] => ADP [cytosol] + L-cysteinylglycine [cytosol] + proton [cytosol] + hydrogenphosphate [cytosol]

334. Chloramphenicol 3-Glucuronide diffusion extracellular to periplasm (CHLPHNCL_GLCtex)
   Chloramphenicol 3-Glucuronide [extracellular space] <=> Chloramphenicol 3-Glucuronide [periplasm]

335. Glucuronate transport in via proton symport Chloramphenicol 3-Glucuronide, periplasmatic (CHLPHNCL_GLCt2pp)
   Chloramphenicol 3-Glucuronide [periplasm] + proton [periplasm] => Chloramphenicol 3-Glucuronide [cytosol] + proton [cytosol]

336. beta-glucuronidase reaction product export Chloramphenicol, periplasmatic (CHLPHNCLtepp)
   Chloramphenicol [cytosol] => Chloramphenicol [periplasm]

337. Chloramphenicol diffusion extracellular to periplasm (CHLPHNCLtex)
   Chloramphenicol [extracellular space] <=> Chloramphenicol [periplasm]

338. Cholate diffusion extracellular to periplasm (CHOLATEtex)
   Cholate [extracellular space] <=> Cholate [periplasm]

339. Bile acid transport, cholate, periplasmatic (BIACt1pp)
   Cholate [periplasm] + proton [periplasm] <=> Cholate [cytosol] + proton [cytosol]

340. Choline diffusion extracellular to periplasm (CHOLtex)
   Choline [extracellular space] <=> Choline [periplasm]

341. choline transport via proton symport, reversible, periplasmatic (CHLt2rpp)
   Choline [periplasm] + proton [periplasm] <=> Choline [cytosol] + proton [cytosol]

342. Citrate diffusion extracellular to periplasm (CITtex)
   Citrate [extracellular space] <=> Citrate [periplasm]

343. Citrate transport via succinate antiport, periplasmatic (CITt7pp)
   Citrate [periplasm] + Succinate [cytosol] <=> Citrate [cytosol] + Succinate [periplasm]

344. succinate transport via proton symport (2 H), periplasmatic (SUCCt2_2pp)
   2 proton [periplasm] + Succinate [periplasm] => 2 proton [cytosol] + Succinate [cytosol]

345. Succinate transport via diffusion, periplasmatic (SUCCtpp)
   Succinate [cytosol] <=> Succinate [periplasm]

346. Succintate transport via proton symport (3 H), periplasmatic (SUCCt2_3pp)
   3 proton [periplasm] + Succinate [periplasm] => 3 proton [cytosol] + Succinate [cytosol]

347. Succinate diffusion extracellular to periplasm (SUCCtex)
   Succinate [extracellular space] <=> Succinate [periplasm]

348. iron (III) dicitrate transport via ABC system, periplasmatic (FEDCabcpp)
   ATP [cytosol] + 2 Citrate [periplasm] + Fe3+ [periplasm] + Water [cytosol] => ADP [cytosol] + 2 Citrate [cytosol] + Fe3+ [cytosol] + proton [cytosol] + hydrogenphosphate [cytosol]

349. Carboxycelecoxib Glucuronide diffusion extracellular to periplasm (CLCXB_C_GLCtex)
   Carboxycelecoxib Glucuronide [extracellular space] <=> Carboxycelecoxib Glucuronide [periplasm]

350. Glucuronate transport in via proton symport Carboxycelecoxib Glucuronide, periplasmatic (CLCXB_C_GLCt2pp)
   Carboxycelecoxib Glucuronide [periplasm] + proton [periplasm] => Carboxycelecoxib Glucuronide [cytosol] + proton [cytosol]

351. beta-glucuronidase reaction product export Carboxycelecoxib, periplasmatic (CLCXB_Ctepp)
   Carboxycelecoxib [cytosol] => Carboxycelecoxib [periplasm]

352. Carboxycelecoxib diffusion extracellular to periplasm (CLCXB_Ctex)
   Carboxycelecoxib [extracellular space] <=> Carboxycelecoxib [periplasm]

353. Celecoxib Glucuronide diffusion extracellular to periplasm (CLCXB_GLCtex)
   Celecoxib Glucuronide [extracellular space] <=> Celecoxib Glucuronide [periplasm]

354. Glucuronate transport in via proton symport Celecoxib Glucuronide, periplasmatic (CLCXB_GLCt2pp)
   Celecoxib Glucuronide [periplasm] + proton [periplasm] => Celecoxib Glucuronide [cytosol] + proton [cytosol]

355. beta-glucuronidase reaction product export Celecoxib, periplasmatic (CLCXBtepp)
   Celecoxib [cytosol] => Celecoxib [periplasm]

356. Celecoxib diffusion extracellular to periplasm (CLCXBtex)
   Celecoxib [extracellular space] <=> Celecoxib [periplasm]

357. beta-glucuronidase reaction product export Clopidogrel Carboxylic Acid, periplasmatic (CLOBI_Ctepp)
   Clopidogrel Carboxylic Acid [cytosol] => Clopidogrel Carboxylic Acid [periplasm]

358. Clopidogrel Carboxylic Acid diffusion extracellular to periplasm (CLOBI_Ctex)
   Clopidogrel Carboxylic Acid [extracellular space] <=> Clopidogrel Carboxylic Acid [periplasm]

359. Clopidogrel Acyl-Beta-D-Glucuronide diffusion extracellular to periplasm (CLOBI_GLCtex)
   Clopidogrel Acyl-Beta-D-Glucuronide [extracellular space] <=> Clopidogrel Acyl-Beta-D-Glucuronide [periplasm]

360. Glucuronate transport in via proton symport Clopidogrel Acyl-Beta-D-Glucuronide, periplasmatic (CLOBI_GLCt2pp)
   Clopidogrel Acyl-Beta-D-Glucuronide [periplasm] + proton [periplasm] => Clopidogrel Acyl-Beta-D-Glucuronide [cytosol] + proton [cytosol]

361. Chloride diffusion extracellular to periplasm (CLtex)
   Chloride [extracellular space] <=> Chloride [periplasm]

362. Major Facilitator(MFS) TCDB:2.A.1.14.6, periplasmatic (r2137pp)
   Chloride [periplasm] <=> Chloride [cytosol]

363. carbon dioxide diffusion extracellular to periplasm (CO2tex)
   Carbon dioxide [extracellular space] <=> Carbon dioxide [periplasm]

364. CO2 Transporter via Diffusion, periplasmatic (CO2tpp)
   Carbon dioxide [periplasm] <=> Carbon dioxide [cytosol]

365. Co2+ diffusion extracellular to periplasm (COBALT2tex)
   Co2+ [extracellular space] <=> Co2+ [periplasm]

366. cobalt transport in/out via permease (no H+), periplasmatic (COBALTt5pp)
   Co2+ [cytosol] <=> Co2+ [periplasm]

367. L-Carnitine diffusion extracellular to periplasm (CRNtex)
   L-Carnitine [extracellular space] <=> L-Carnitine [periplasm]

368. Carnitine/butyrobetaine antiporter, periplasmatic (CRNt7pp)
   L-Carnitine [periplasm] + gamma-butyrobetaine [cytosol] <=> L-Carnitine [cytosol] + gamma-butyrobetaine [periplasm]

369. gamma-butyrobetaine diffusion extracellular to periplasm (GBBTNtex)
   gamma-butyrobetaine [extracellular space] <=> gamma-butyrobetaine [periplasm]

370. beta-glucuronidase reaction product export cerivastatin-M1, periplasmatic (CRVSM1tepp)
   cerivastatin-M1 [cytosol] => cerivastatin-M1 [periplasm]

371. cerivastatin-M1 diffusion extracellular to periplasm (CRVSM1tex)
   cerivastatin-M1 [extracellular space] <=> cerivastatin-M1 [periplasm]

372. beta-glucuronidase reaction product export cerivastatin-M23, periplasmatic (CRVSM23tepp)
   cerivastatin-M23 [cytosol] => cerivastatin-M23 [periplasm]

373. cerivastatin-M23 diffusion extracellular to periplasm (CRVSM23tex)
   cerivastatin-M23 [extracellular space] <=> cerivastatin-M23 [periplasm]

374. cytosine diffusion extracellular to periplasm (CSNtex)
   cytosine [extracellular space] <=> cytosine [periplasm]

375. cytosine transport in via proton symport, periplasmatic (CSNt2pp)
   cytosine [periplasm] + proton [periplasm] => cytosine [cytosol] + proton [cytosol]